Peptidoglycan biosynthesis in Bacillus mycoides
Subsystem of KBase model GCF_000832605.1, a genome-scale metabolic model of Bacillus mycoides. It holds 7 reactions and 9 genes.
The model file names no subsystems; reactions are grouped by the subsystem or pathway that their identifiers have in BiGG, VMH, KEGG or MetaCyc, so a group may be only a fragment of its pathway.

- H2O + Bactoprenyl diphosphate => Phosphate + 2 H+ + Undecaprenylphosphate in the cytosol. Undecaprenyl-diphosphate phosphohydrolase (EC 3.6.1.27), encoded by BG05_RS27760 and BG05_RS02865 and BG05_RS24170 and BG05_RS18575.
- Undecaprenylphosphate + UDPMurAc(oyl-L-Ala-D-gamma-Glu-L-Lys-D-Ala-D-Ala) <=> UMP + MurAc(oyl-L-Ala-D-gamma-Glu-L-Lys-D-Ala-D-Ala)-diphospho- undecaprenol in the cytosol. UDPMurAc(oyl-L-Ala-D-gamma-Glu-L-Lys-D-Ala-D-Ala):undecaprenyl-phosphate phospho-N-acetylmuramoyl-pentapeptide-transferase (EC 2.7.8.13), encoded by BG05_RS12335.
- Undecaprenylphosphate + UDP-N-acetylmuramoyl-L-alanyl-D-glutamyl-6-carboxy-L-lysyl-D-alanyl- D-alanine <=> UMP + Undecaprenyl-diphospho-N-acetylmuramoyl-L-alanyl-D-glutamyl-meso-2-6-diaminopimeloyl-D-alanyl-D-alanine in the cytosol. UDP-N-acetylmuramoyl-L-alanyl-gamma-D-glutamyl-meso-2,6-diaminopimeloyl-D-alanyl-D-alanine:undecaprenyl-phosphate phospho-N-acetylmuramoyl-pentapeptide-transferase (EC 2.7.8.13), encoded by BG05_RS12335.
- UDP-N-acetylglucosamine + Undecaprenyl-diphospho-N-acetylmuramoyl-L-alanyl-D-glutamyl-meso-2-6-diaminopimeloyl-D-alanyl-D-alanine <=> UDP + Undecaprenyl-diphospho-N-acetylmuramoyl--N-acetylglucosamine-L-ala-D-glu-meso-2-6-diaminopimeloyl-D-ala-D-ala in the cytosol. UDP-N-acetyl-D-glucosamine:undecaprenyl-diphospho-N-acetylmuramoyl-L-alanyl-gamma-D-glutamyl-meso-2,6-diaminopimeloyl-D-alanyl-D-alanine 4-beta-N-acetylglucosaminlytransferase (EC 2.4.1.227), encoded by BG05_RS13175 and BG05_RS10620 and BG05_RS12350.
- ATP + NH3 + Undecaprenyl-diphospho-N-acetylmuramoyl--N-acetylglucosamine-L-ala-D-glu-meso-2-6-diaminopimeloyl-D-ala-D-ala => ADP + Phosphate + H+ + Undecaprenyl-diphospho-N-acetylmuramoyl-(N-acetylglucosamine)-L-alanyl-D-glutaminyl-meso-2,6-diaminopimeloyl-D-alanyl-D-alanine in the cytosol. Undecaprenyl-diphospho-N-acetylmuramoyl-(N-acetylglucosamine)- (EC 6.3.1.2), encoded by BG05_RS13435.
- UDP-N-acetylglucosamine + MurAc(oyl-L-Ala-D-gamma-Glu-L-Lys-D-Ala-D-Ala)-diphospho- undecaprenol <=> UDP + Undecaprenyl-diphospho-N-acetylmuramoyl-(N-acetylglucosamine)-L-alanyl-gamma-D-glutamyl-L-lysyl-D-alanyl-D-alanine in the cytosol. UDP-N-acetyl-D-glucosamine:N-acetyl-alpha-D-muramyl(oyl-L-Ala-gamma-D-Glu-L-Lys-D-Ala-D-Ala)-diphosphoundecaprenol 4-beta-N-acetylglucosaminlytransferase (EC 2.4.1.227), encoded by BG05_RS13175 and BG05_RS10620 and BG05_RS12350.
- ATP + NH3 + Undecaprenyl-diphospho-N-acetylmuramoyl-(N-acetylglucosamine)-L-alanyl-gamma-D-glutamyl-L-lysyl-D-alanyl-D-alanine => ADP + Phosphate + H+ + Undecaprenyl-diphospho-N-acetylmuramoyl-(N-acetylglucosamine)-L-alanyl-D-isoglutaminyl-L-lysyl-D-alanyl-D-alanine in the cytosol. Undecaprenyl-diphospho-N-acetylmuramoyl-(N-acetylglucosamine)-L-alanyl-gamma-D-glutamyl-L-lysyl-D-alanyl-D-alanine:ammonia ligase (ADP-forming) (EC 6.3.5.-), encoded by BG05_RS13435.